fatty acid beta-oxidation II (peroxisome) in an organism or community that the file does not name
Subsystem of 511145.12.PATRIC.KEGGprot.bhi (csbl/cdifficile_diet_interactions), a genome-scale metabolic model of an organism or community that the file does not name. It holds 3 reactions and 6 genes.
The model file names no subsystems; reactions are grouped by the subsystem or pathway that their identifiers have in BiGG, VMH, KEGG or MetaCyc, so a group may be only a fragment of its pathway.
The model names genes by KEGG entries, such as src:M271_48980. These are probably homologs, not this organism's own genes.

- Myristoyl-CoA + O2 => H2O2 + (2E)-Tetradecenoyl-CoA in the cytosol. Acyl-Coa Oxidase (EC 1.3.3.6), encoded by src:M271_48980 or eco:b0221 or mmi:MMAR_4741.
- O2 + Palmitoyl-CoA => H2O2 + (2E)-Hexadecenoyl-CoA in the cytosol. Acyl-Coa Oxidase (EC 1.3.3.6), encoded by src:M271_48980 or eco:b0221 or mmi:MMAR_4741.
- Hexanoyl-CoA + O2 => H2O2 + (2E)-Hexenoyl-CoA in the cytosol. Acyl-Coa Oxidase (EC 1.3.3.6), encoded by src:M271_48980 or eco:b0221 or chy:CHY_1350 or mmi:MMAR_4741 or ctc:CTC_01387 or fnu:FN1424.

Genes: src:M271_48980, eco:b0221, mmi:MMAR_4741, chy:CHY_1350, ctc:CTC_01387, fnu:FN1424